Prochlorococcus marinus subsp. pastoris str. CCMP1986 SEED model (ModelSEED/ProjectNotebooks): Fatty Acid Biosynthesis FASII
Organism: Prochlorococcus marinus subsp. pastoris str. CCMP1986
32 reactions and 11 genes.

1. (3R)-3-Hydroxydecanoyl-[acyl-carrier-protein]:NADP+ oxidoreductase (rxn05338), EC 1.1.1.100
   NADP + (R)-3-Hydroxydecanoyl-[acyl-carrier protein] ⇌ NADPH + H+ + 3-oxodecanoyl-acp  (cytosol)
   Genes: peg.450

2. (3R)-3-Hydroxybutanoyl-[acyl-carrier-protein] hydro-lyase (rxn05333), EC 2.3.1.85
   (R)-3-Hydroxydecanoyl-[acyl-carrier protein] ⇌ H2O + (2E)-Decenoyl-[acp]  (cytosol)
   Genes: peg.1332

3. Decanoyl-[acyl-carrier protein]:malonyl-CoA (rxn05327), EC 1.3.1.9
   NADH + H+ + (2E)-Decenoyl-[acp] → NAD + Decanoyl-ACP  (cytosol)
   Genes: peg.280

4. Decanoyl-[acyl-carrier protein]:malonyl-[acyl-carrier-protein] (rxn05348), EC 2.3.1.41
   H+ + Decanoyl-ACP + Malonyl-acyl-carrierprotein- → CO2 + 3-oxododecanoyl-acp + ACP  (cytosol)
   Genes: peg.136 and peg.1605

5. (3R)-3-Hydroxydodecanoyl-[acyl-carrier-protein]:NADP+ oxidoreductase (rxn05340), EC 1.1.1.100
   NADP + D-3-Hydroxydodecanoyl-[acp] ⇌ NADPH + H+ + 3-oxododecanoyl-acp  (cytosol)
   Genes: peg.450

6. acetyl-CoA:[acyl-carrier-protein] S-acetyltransferase (rxn05349), EC 2.3.1.38
   Acetyl-CoA + ACP ⇌ CoA + Acetyl-ACP  (cytosol)
   Genes: peg.136 and peg.1605

7. Acyl-[acyl-carrier-protein]:malonyl-[acyl-carrier-protein] (rxn05347), EC 2.3.1.41
   H+ + Malonyl-acyl-carrierprotein- + Acetyl-ACP → CO2 + Acetoacetyl-ACP + ACP  (cytosol)
   Genes: peg.136 and peg.1605

8. (3R)-3-Hydroxybutanoyl-[acyl-carrier protein]:NADP+ oxidoreductase (rxn05339), EC 1.1.1.100
   NADP + (R)-3-Hydroxybutanoyl-[acyl-carrier protein] ⇌ NADPH + H+ + Acetoacetyl-ACP  (cytosol)
   Genes: peg.450

9. malonyl-ACP:[acyl-carrier-protein] transferase (rxn05465), EC 2.3.1.0
   Malonyl-CoA + ACP ⇌ CoA + Malonyl-acyl-carrierprotein-  (cytosol)
   Genes: peg.137

10. butyryl-[acyl-carrier protein]:malonyl-[acyl-carrier-protein] (rxn05346), EC 2.3.1.41
   H+ + Butyryl-ACP + Malonyl-acyl-carrierprotein- → CO2 + 3-Oxohexanoyl-[acp] + ACP  (cytosol)
   Genes: peg.136 and peg.1605

11. (3R)-3-Hydroxyhexanoyl-[acyl-carrier-protein]:NADP+ oxidoreductase (rxn05337), EC 1.1.1.100
   NADP + D-3-Hydroxyhexanoyl-[acp] ⇌ NADPH + H+ + 3-Oxohexanoyl-[acp]  (cytosol)
   Genes: peg.450

12. Tetradecanoyl-[acyl-carrier protein]:malonyl-[acyl-carrier-protein] (rxn05344), EC 2.3.1.41
   H+ + Myristoyl-ACP + Malonyl-acyl-carrierprotein- → CO2 + 3-oxohexadecanoyl-acp + ACP  (cytosol)
   Genes: peg.136 and peg.1605

13. (3R)-3-Hydroxypalmitoyl-[acyl-carrier-protein]:NADP+ oxidoreductase (rxn05336), EC 1.1.1.100
   NADP + R-3-hydroxypalmitoyl-acyl-carrierprotein- ⇌ NADPH + H+ + 3-oxohexadecanoyl-acp  (cytosol)
   Genes: peg.450

14. hexanoyl-[acyl-carrier protein]:malonyl-[acyl-carrier-protein] (rxn05350), EC 2.3.1.41
   H+ + Hexanoyl-ACP + Malonyl-acyl-carrierprotein- → CO2 + 3-oxooctanoyl-acp + ACP  (cytosol)
   Genes: peg.136 and peg.1605

15. (3R)-3-Hydroxyoctanoyl-[acyl-carrier-protein]:NADP+ oxidoreductase (rxn05341), EC 1.1.1.100
   NADP + (R)-3-Hydroxyoctanoyl-[acyl-carrier protein] ⇌ NADPH + H+ + 3-oxooctanoyl-acp  (cytosol)
   Genes: peg.450

16. dodecanoyl-[acyl-carrier-protein]:malonyl-[acyl-carrier-protein] (rxn05345), EC 2.3.1.41
   H+ + Dodecanoyl-ACP + Malonyl-acyl-carrierprotein- → CO2 + 3-oxotetradecanoyl-acp + ACP  (cytosol)
   Genes: peg.136 and peg.1605

17. (3R)-3-Hydroxytetradecanoyl-[acyl-carrier-protein]:NADP+ (rxn05342), EC 1.1.1.100
   NADP + HMA ⇌ NADPH + H+ + 3-oxotetradecanoyl-acp  (cytosol)
   Genes: peg.450

18. Octanoyl-[acyl-carrier protein]:malonyl-[acyl-carrier-protein] (rxn05343), EC 2.3.1.41
   H+ + Octanoyl-ACP + Malonyl-acyl-carrierprotein- → CO2 + 3-oxodecanoyl-acp + ACP  (cytosol)
   Genes: peg.136 and peg.1605

19. (3R)-3-Hydroxybutanoyl-[acyl-carrier-protein] hydro-lyase (rxn05330), EC 2.3.1.85
   D-3-Hydroxyhexanoyl-[acp] ⇌ H2O + (2E)-Hexenoyl-[acp]  (cytosol)
   Genes: peg.1332

20. Hexanoyl-[acyl-carrier protein]:malonyl-CoA (rxn05326), EC 1.3.1.9
   NADH + H+ + (2E)-Hexenoyl-[acp] → NAD + Hexanoyl-ACP  (cytosol)
   Genes: peg.280

21. (3R)-3-Hydroxypalmitoyl-[acyl-carrier-protein] hydro-lyase (rxn05332), EC 2.3.1.85
   R-3-hydroxypalmitoyl-acyl-carrierprotein- ⇌ H2O + (2E)-Hexadecenoyl-[acp]  (cytosol)
   Genes: peg.1332

22. Hexadecanoyl-[acyl-carrier protein]:malonyl-CoA (rxn05328), EC 1.3.1.9
   NADH + H+ + (2E)-Hexadecenoyl-[acp] → NAD + hexadecanoyl-acp  (cytosol)
   Genes: peg.280

23. (3R)-3-Hydroxybutanoyl-[acyl-carrier-protein] hydro-lyase (rxn05329), EC 4.2.1.58
   (R)-3-Hydroxybutanoyl-[acyl-carrier protein] ⇌ H2O + But-2-enoyl-[acyl-carrier protein]  (cytosol)
   Genes: peg.1332

24. Butyryl-[acyl-carrier protein]:malonyl-CoA (rxn05322), EC 1.3.1.9
   NADH + H+ + But-2-enoyl-[acyl-carrier protein] → NAD + Butyryl-ACP  (cytosol)
   Genes: peg.280

25. (3R)-3-Hydroxypalmitoyl-[acyl-carrier-protein] hydro-lyase (rxn05335), EC 2.3.1.85
   HMA ⇌ H2O + (2E)-Tetradecenoyl-[acp]  (cytosol)
   Genes: peg.1332

26. Tetradecanoyl-[acyl-carrier protein]:malonyl-CoA (rxn05323), EC 1.3.1.9
   NADH + H+ + (2E)-Tetradecenoyl-[acp] → NAD + Myristoyl-ACP  (cytosol)
   Genes: peg.280

27. (3R)-3-Hydroxybutanoyl-[acyl-carrier-protein] hydro-lyase (rxn05334), EC 2.3.1.85
   (R)-3-Hydroxyoctanoyl-[acyl-carrier protein] ⇌ H2O + (2E)-Octenoyl-[acp]  (cytosol)
   Genes: peg.1332

28. Octanoyl-[acyl-carrier protein]:malonyl-CoA (rxn05325), EC 1.3.1.9
   NADH + H+ + (2E)-Octenoyl-[acp] → NAD + Octanoyl-ACP  (cytosol)
   Genes: peg.280

29. (3R)-3-Hydroxybutanoyl-[acyl-carrier-protein] hydro-lyase (rxn05331), EC 2.3.1.85
   D-3-Hydroxydodecanoyl-[acp] ⇌ H2O + (2E)-Dodecenoyl-[acp]  (cytosol)
   Genes: peg.1332

30. Dodecanoyl-[acyl-carrier protein]:malonyl-CoA (rxn05324), EC 1.3.1.9
   NADH + H+ + (2E)-Dodecenoyl-[acp] → NAD + Dodecanoyl-ACP  (cytosol)
   Genes: peg.280

31. Acetyl-CoA:carbon-dioxide ligase (ADP-forming) (rxn06673), EC 6.4.1.2
   Acetyl-CoA + Carboxybiotin-carboxyl-carrier protein ⇌ Malonyl-CoA + Holo-[carboxylase]  (cytosol)
   Genes: peg.781 and peg.531

32. biotin-carboxyl-carrier-protein:carbon-dioxide ligase (ADP-forming) (rxn06672), EC 6.3.4.14
   ATP + H2CO3 + Holo-[carboxylase] ⇌ ADP + Phosphate + H+ + Carboxybiotin-carboxyl-carrier protein  (cytosol)
   Genes: peg.27 and peg.60 and peg.430

Genes: peg.280, peg.136, peg.1605, peg.450, peg.1332, peg.781, peg.531, peg.27, peg.60, peg.430, peg.137